Alanine, aspartate and glutamate metabolism - Methanosarcina mazei Go1
KEGG pathway mma00250
Organism: Methanosarcina mazei Go1 (Prokaryotes > Archaea > Methanobacteriota > Methanosarcina)
Genes are placed on KEGG's reference pathway by orthology. The organism may not use every step.
Class: Metabolism > Amino acid metabolism

[GABA (gamma-Aminobutyrate) shunt (module M00027, partly present)]
(1) L-Glutamate => 4-Aminobutanoate. Reaction R00261. No gene is listed for this step.
(2) 4-Aminobutanoate <=> Succinate semialdehyde. 4-Aminobutanoate + 2-Oxoglutarate <=> Succinate semialdehyde + L-Glutamate (R01648, EC 2.6.1.19). Catalysed by 4-aminobutyrate aminotransferase: MM_0047.
(3) Succinate semialdehyde => Succinate. Succinate semialdehyde + NAD+ + H2O <=> Succinate + NADH + H+ (R00713, EC 1.2.1.16). Catalysed by succinate-semialdehyde dehydrogenase / glutarate-semialdehyde dehydrogenase: MM_2341. Alternatively: Succinate semialdehyde + NADP+ + H2O <=> Succinate + NADPH + H+ (R00714, EC 1.2.1.16, 1.2.1.79). Catalysed by succinate-semialdehyde dehydrogenase / glutarate-semialdehyde dehydrogenase: MM_2341.

[Further reactions]
L-Glutamate <=> Ammonia + 2-Oxoglutarate. L-Glutamate + NAD+ + H2O <=> 2-Oxoglutarate + Ammonia + NADH + H+ (R00243, EC 1.4.1.3). Catalysed by glutamate dehydrogenase (NAD(P)+): MM_0357, MM_3297.
L-Glutamate <=> Ammonia + 2-Oxoglutarate. L-Glutamate + NADP+ + H2O <=> 2-Oxoglutarate + Ammonia + NADPH + H+ (R00248, EC 1.4.1.13, 1.4.1.3). Catalysed by glutamate dehydrogenase (NAD(P)+): MM_0357, MM_3297; glutamate synthase (NADPH) small chain: MM_0664.
L-Glutamine + 2-Oxoglutarate => L-Glutamate. 2 L-Glutamate + NADP+ <=> L-Glutamine + 2-Oxoglutarate + NADPH + H+ (R00114, EC 1.4.1.13). Catalysed by glutamate synthase (NADPH) small chain: MM_0664.
L-Glutamate => L-Glutamine. ATP + L-Glutamate + Ammonia <=> ADP + Orthophosphate + L-Glutamine (R00253, EC 6.3.1.2). Catalysed by glutamine synthetase: MM_3188, MM_0964.
L-Glutamine => Ammonia + L-Glutamate. L-Glutamine + H2O <=> L-Glutamate + Ammonia (R00256, EC 3.5.1.2, 6.3.5.5). Catalysed by carbamoyl-phosphate synthase large subunit: MM_0038; carbamoyl-phosphate synthase small subunit: MM_0039; phosphoribosylformylglycinamidine synthase subunit PurQ / glutaminase: MM_2807.
L-Glutamine => Carbamoyl phosphate. 2 ATP + L-Glutamine + HCO3- + H2O <=> 2 ADP + Orthophosphate + L-Glutamate + Carbamoyl phosphate (R00575, EC 6.3.5.5). Catalysed by carbamoyl-phosphate synthase large subunit: MM_0038; carbamoyl-phosphate synthase small subunit: MM_0039.
L-Glutamine => D-Glucosamine 6-phosphate. L-Glutamine + D-Fructose 6-phosphate <=> L-Glutamate + D-Glucosamine 6-phosphate (R00768, EC 2.6.1.16). Catalysed by glutamine---fructose-6-phosphate transaminase (isomerizing): MM_0300.
L-Glutamine => 5-Phosphoribosylamine. 5-Phosphoribosylamine + Diphosphate + L-Glutamate <=> L-Glutamine + 5-Phospho-alpha-D-ribose 1-diphosphate + H2O (R01072, EC 2.4.2.14). Catalysed by amidophosphoribosyltransferase: MM_0341.
Pyruvate => L-Alanine. L-Alanine + NAD+ + H2O <=> Pyruvate + Ammonia + NADH + H+ (R00396, EC 1.4.1.1). Catalysed by alanine dehydrogenase: MM_0097.
L-Aspartate <=> Oxaloacetate. L-Aspartate + 2-Oxoglutarate <=> Oxaloacetate + L-Glutamate (R00355, EC 2.6.1.1). Catalysed by aspartate aminotransferase: MM_2368, MM_0243.
L-Aspartate <=> L-Asparagine. ATP + L-Aspartate + L-Glutamine + H2O <=> AMP + Diphosphate + L-Asparagine + L-Glutamate (R00578, EC 6.3.5.4). Catalysed by asparagine synthase (glutamine-hydrolysing): MM_2805, MM_1351.
L-Aspartate => N6-(1,2-Dicarboxyethyl)-AMP. GTP + IMP + L-Aspartate <=> GDP + Orthophosphate + N6-(1,2-Dicarboxyethyl)-AMP (R01135, EC 6.3.4.4). Catalysed by adenylosuccinate synthase: MM_0801.
N6-(1,2-Dicarboxyethyl)-AMP => Fumarate. N6-(1,2-Dicarboxyethyl)-AMP <=> Fumarate + AMP (R01083, EC 4.3.2.2). Catalysed by adenylosuccinate lyase: MM_0941.
L-Aspartate => N-Carbamoyl-L-aspartate. Carbamoyl phosphate + L-Aspartate <=> Orthophosphate + N-Carbamoyl-L-aspartate (R01397, EC 2.1.3.2). Catalysed by aspartate carbamoyltransferase catalytic subunit: MM_1213; aspartate carbamoyltransferase regulatory subunit: MM_1212.
L-Aspartate => N-(L-Arginino)succinate. ATP + L-Citrulline + L-Aspartate <=> AMP + Diphosphate + N-(L-Arginino)succinate (R01954, EC 6.3.4.5). Catalysed by argininosuccinate synthase: MM_0037.
N-(L-Arginino)succinate => Fumarate. N-(L-Arginino)succinate <=> Fumarate + L-Arginine (R01086, EC 4.3.2.1). Catalysed by argininosuccinate lyase: MM_2307.
